One subsystem of LPL_RA12 (Devlin-Moyer/macaw), a genome-scale metabolic model of Lactiplantibacillus plantarum WCFS1: 9 reactions and 11 genes.

1. sn-Glycero-3-phosphocholine glycerophosphohydrolase, EC 3.1.4.2, 3.1.4.46
   H2O + sn-Glycero-3-phosphocholine -> sn-Glycerol 3-phosphate + Choline  (system)
   Genes: lp_1328 or lp_1578 or lp_2344 or lp_2582

2. sn-Glycerol-3-phosphate:NAD+ 2-oxidoreductase, EC 1.1.1.8, 1.1.1.94
   NAD+ + sn-Glycerol 3-phosphate <-> NADH + H+ + Glycerone phosphate  (system)
   Genes: lp_0756

3. sn-Glycerol-3-phosphate:NADP+ 2-oxidoreductase, EC 1.1.1.94
   NADP+ + sn-Glycerol 3-phosphate <-> NADPH + H+ + Glycerone phosphate  (system)
   Genes: lp_0756

4. sn-Glycerol-3-phosphate:oxygen 2-oxidoreductase, EC 1.1.3.21
   Oxygen + sn-Glycerol 3-phosphate <-> Hydrogen peroxide + Glycerone phosphate  (system)
   Genes: lp_0371

5. CTP:sn-glycerol-3-phosphate cytidylyltransferase, EC 2.7.7.39
   CTP + sn-Glycerol 3-phosphate -> Diphosphate + CDP-glycerol  (system)
   Genes: lp_0267 or lp_1248

6. CDP-diacylglycerol:sn-glycerol-3-phosphate 3-phosphatidyltransferase, EC 2.7.8.5
   sn-Glycerol 3-phosphate + CDP-diacylglycerol <-> CMP + Phosphatidylglycerophosphate  (system)
   Genes: lp_2303

7. sn-Glycero-3-phosphoethanolamine glycerophosphohydrolase, EC 3.1.4.2, 3.1.4.46
   H2O + sn-Glycero-3-phosphoethanolamine -> sn-Glycerol 3-phosphate + Ethanolamine  (system)
   Genes: lp_1328 or lp_1578 or lp_2344 or lp_2582

8. CTP:phosphatidate cytidyltransferase, EC 2.7.7.41
   CTP + Phosphatidate <-> Diphosphate + CDP-diacylglycerol  (system)
   Genes: lp_2050

9. cardiolipin synthase, EC 2.7.8.-
   2 Phosphatidylglycerol <-> Glycerol + Cardiolipin  (system)
   Genes: lp_3273

Genes: lp_0756, lp_0371, lp_0267, lp_1248, lp_1328, lp_1578, lp_2344, lp_2582, lp_2050, lp_2303, lp_3273

Subsystem: Glycerophospholipid metabolism